Phenylalanine metabolism in Phenylobacterium zucineum (strain HLK1)
Subsystem of Path2Models BMID000000141376, a genome-scale metabolic model of Phenylobacterium zucineum (strain HLK1). It holds 17 reactions and 15 genes.
The model assigns no subsystems; reactions are grouped by the KEGG pathway of their KEGG reaction, so a group may be only a fragment of its pathway. Arrows are two-way because the pipeline did not curate directions.

reaction | equation | compartment | EC | gene rule | PMID
MNXR3976_i: R02601 | H2O + 2-Hydroxy-2,4-pentadienoate <=> 4-hydroxy-2-oxopentanoate | intracellular | 4.2.1.-, 4.2.1.80 | PHZ_c2453 | -
MNXR32168_i: L-Phenylalanine:2-oxoglutarate aminotransferase | 2-oxoglutarate + L-phenylalanine <=> keto-phenylpyruvate + L-glutamate | intracellular | 2.6.1.1, 2.6.1.24, 2.6.1.42, 2.6.1.5, 2.6.1.57, 2.6.1.58, 2.6.1.60, 2.6.1.7, 2.6.1.9 | PHZ_c2751 or PHZ_c2292 | -
MNXR4405_i: Phenylpyruvate:oxygen oxidoreductase (hydroxylating,decarboxylating) | CO(2) + (2-hydroxyphenyl)acetate <=> keto-phenylpyruvate + dioxygen | intracellular | 1.13.11.27 | PHZ_c2833 | -
MNXR1169_i: trans-cinnamate,NADH:oxygen oxidoreductase (2,3-hydroxylating) | H(+) + NADH(2-) + dioxygen + (2E)-3-phenylprop-2-enoate <=> (2E)-3-(cis-5,6-dihydroxycyclohexa-1,3-dien-1-yl)prop-2-enoate + NAD(+) | intracellular | 1.14.12.19 | PHZ_c0214 | -
MNXR4410_i: 3-phenylpropanoate,NADH:oxygen oxidoreductase (2,3-hydroxylating) | H(+) + NADH(2-) + 3-phenylpropionate + dioxygen <=> 3-(cis-5,6-dihydroxycyclohexa-1,3-dienyl)propanoate + NAD(+) | intracellular | 1.14.12.19 | PHZ_c0214 | -
MNXR60328_i: (S)-3-hydroxyacyl-CoA:NAD+ oxidoreductase | H(+) + NADH(2-) + 3-oxoadipyl-CoA(5-) <=> 3-hydroxyadipyl-CoA + NAD(+) | intracellular | 1.1.1.157, 1.1.1.35 | PHZ_c3152 | -
MNXR60329_i: (3S)-3-hydroxyacyl-CoA hydro-lyase | H2O + 2,3-didehydroadipoyl-CoA <=> 3-hydroxyadipyl-CoA | intracellular | 4.2.1.17 | PHZ_c1748 or PHZ_c3300 or PHZ_c3328 | -
MNXR7121_i: L-phenylalanine:NAD+ oxidoreductase (deaminating) | H2O + NAD(+) + L-phenylalanine <=> H(+) + NADH(2-) + NH4(+) + keto-phenylpyruvate | intracellular | 1.4.1.20, 1.4.1.9 | PHZ_c2292 or PHZ_c2751 | -
MNXR59246_i: D-phenylalanine:acceptor oxidoreductase (deaminating) | H2O + D-phenylalanine zwitterion + an oxidized electron acceptor <=> NH4(+) + keto-phenylpyruvate + AH2 | intracellular | 1.4.99.1 | PHZ_c0060 | -
MNXR706_i: 2-phenylacetamide amidohydrolase | H(+) + H2O + 2-phenylacetamide <=> H(+) + NH4(+) + phenylacetate | intracellular | 3.5.1.4 | PHZ_c2673 | -
MNXR10200_i: L-Phenylalanine:oxygen oxidoreductase (deaminating) | H2O + dioxygen + L-phenylalanine <=> NH4(+) + keto-phenylpyruvate + hydrogen peroxide | intracellular | 1.4.3.2 | PHZ_c2292 or PHZ_c2751 | -
MNXR14849_i: D-Phenylalanine:2-oxoglutarate aminotransferase | 2-oxoglutarate + D-phenylalanine zwitterion <=> keto-phenylpyruvate + D-glutamate | intracellular | 2.6.1.21 | PHZ_c1727 | -
MNXR8072_i: L-phenylalanine:pyruvate aminotransferase | pyruvate + L-phenylalanine <=> keto-phenylpyruvate + L-alanine zwitterion | intracellular | 2.6.1.58 | PHZ_c2292 or PHZ_c2751 | -
MNXR4243_i: L-Phenylalanine,tetrahydrobiopterin:oxygen oxidoreductase (4-hydroxylating) | 5,6,7,8-tetrahydrobiopterin + dioxygen + L-phenylalanine <=> H2O + D-erythro-7,8-dihydrobiopterin + L-tyrosine zwitterion | intracellular | 1.14.16.1 | PHZ_c1409 | -
MNXR59176_i: L-Phenylalanine:oxygen 2-oxidoreductase (decarboxylating) | dioxygen + L-phenylalanine <=> CO(2) + 2-phenylacetamide | intracellular | 1.11.1.21, 1.11.1.7 | PHZ_c2899 | -
MNXR19039_i: 2-(1,2-epoxy-1,2-dihydrophenyl)acetyl-CoA isomerase | oxepin-CoA <=> 2-(1,2-epoxy-1,2-dihydrophenyl)acetyl-CoA | intracellular | 5.3.3.18 | PHZ_c1713 | -
MNXR61240_i: R09839 | CoA + 3-oxo-5,6-dehydrosuberyl-CoA <=> acetyl-CoA(4-) + 2,3-didehydroadipoyl-CoA | intracellular | - | PHZ_c1713 | -

Genes: PHZ_c2453, PHZ_c2833, PHZ_c2751, PHZ_c2292, PHZ_c1727, PHZ_c0060, PHZ_c2673, PHZ_c0214, PHZ_c1409, PHZ_c2899, PHZ_c1713, PHZ_c1748, PHZ_c3300, PHZ_c3328, PHZ_c3152